Pathway: Thiamine metabolism - Streptomyces sp. ICC4
KEGG pathway stic00730
Organism: Streptomyces sp. ICC4 (Prokaryotes > Bacteria > Actinomycetota > Streptomyces)
Projected from a reference pathway through KEGG orthologs, so not all of it need apply to this organism.
Only part of this genome's gene assignments is listed here.
Class: Metabolism > Metabolism of cofactors and vitamins

Thiamine biosynthesis, prokaryotes, AIR (+ DXP/glycine) => TMP/TPP (module M00895, partly present):
1. Sulfur-carrier protein => Adenylyl-[sulfur-carrier protein]. Reaction R07459.
2. Adenylyl-[sulfur-carrier protein] => Thiocarboxy-[sulfur-carrier protein]. Reaction R07461.
3. New starting compound: Glycine => Iminoglycine. Glycine + Oxygen <=> Iminoglycine + Hydrogen peroxide (R07463, EC 1.4.3.19). Catalysed by glycine oxidase: thiO (DRB89_02560).
4. 1-Deoxy-D-xylulose 5-phosphate + Iminoglycine + Thiocarboxy-[sulfur-carrier protein] => 2-[(2R,5Z)-2-Carboxy-4-methylthiazol-5(2H)-ylidene]ethyl phosphate. 1-Deoxy-D-xylulose 5-phosphate + Iminoglycine + Thiocarboxy-[sulfur-carrier protein] <=> 2-[(2R,5Z)-2-Carboxy-4-methylthiazol-5(2H)-ylidene]ethyl phosphate + Sulfur-carrier protein + 2 H2O (R10247, EC 2.8.1.10). Catalysed by thiazole synthase: DRB89_02550.
5. 2-[(2R,5Z)-2-Carboxy-4-methylthiazol-5(2H)-ylidene]ethyl phosphate => 2-(2-Carboxy-4-methylthiazol-5-yl)ethyl phosphate. Reaction R09977.
6. New starting compound: Aminoimidazole ribotide => 4-Amino-2-methyl-5-(phosphooxymethyl)pyrimidine. Aminoimidazole ribotide + S-Adenosyl-L-methionine <=> 4-Amino-2-methyl-5-(phosphooxymethyl)pyrimidine + 5'-Deoxyadenosine + L-Methionine + Formate + CO (R03472, EC 4.1.99.17). Catalysed by phosphomethylpyrimidine synthase: DRB89_04920.
7. 4-Amino-2-methyl-5-(phosphooxymethyl)pyrimidine => 4-Amino-5-hydroxymethyl-2-methylpyrimidine diphosphate. ATP + 4-Amino-2-methyl-5-(phosphooxymethyl)pyrimidine <=> ADP + 4-Amino-5-hydroxymethyl-2-methylpyrimidine diphosphate (R04509, EC 2.7.4.7). Catalysed by hydroxymethylpyrimidine/phosphomethylpyrimidine kinase: thiD (DRB89_23300).
8. 4-Amino-5-hydroxymethyl-2-methylpyrimidine diphosphate + 2-(2-Carboxy-4-methylthiazol-5-yl)ethyl phosphate => Thiamin monophosphate. 4-Amino-5-hydroxymethyl-2-methylpyrimidine diphosphate + 2-(2-Carboxy-4-methylthiazol-5-yl)ethyl phosphate <=> Thiamin monophosphate + Diphosphate + CO2 (R10712, EC 2.5.1.3). Catalysed by thiamine-phosphate pyrophosphorylase: DRB89_02575.
9. Thiamin monophosphate => Thiamin diphosphate. ATP + Thiamin monophosphate <=> ADP + Thiamin diphosphate (R00617, EC 2.7.4.16). Catalysed by thiamine-monophosphate kinase: DRB89_23295.

Thiamine salvage pathway, HMP/HET => TMP (module M00899, partly present):
1. 5-(2-Hydroxyethyl)-4-methylthiazole => 4-Methyl-5-(2-phosphooxyethyl)thiazole. Reaction R04448.
2. New starting compound: 4-Amino-5-hydroxymethyl-2-methylpyrimidine => 4-Amino-2-methyl-5-(phosphooxymethyl)pyrimidine. ATP + 4-Amino-5-hydroxymethyl-2-methylpyrimidine <=> ADP + 4-Amino-2-methyl-5-(phosphooxymethyl)pyrimidine (R03471, EC 2.7.1.49). Catalysed by hydroxymethylpyrimidine/phosphomethylpyrimidine kinase: thiD.
3. 4-Amino-2-methyl-5-(phosphooxymethyl)pyrimidine => 4-Amino-5-hydroxymethyl-2-methylpyrimidine diphosphate. Reaction R04509 (thiD), as in step 7 of module M00895.
4. 4-Amino-5-hydroxymethyl-2-methylpyrimidine diphosphate + 4-Methyl-5-(2-phosphooxyethyl)thiazole => Thiamin monophosphate. 4-Amino-5-hydroxymethyl-2-methylpyrimidine diphosphate + 4-Methyl-5-(2-phosphooxyethyl)thiazole <=> Diphosphate + Thiamin monophosphate (R03223, EC 2.5.1.3). Catalysed by thiamine-phosphate pyrophosphorylase: DRB89_02575.

Further reactions:
  Thiamin monophosphate => Thiamine. Thiamin monophosphate + H2O <=> Thiamine + Orthophosphate (R02135, EC 3.1.3.100). Catalysed by ribosome biogenesis GTPase / thiamine phosphate phosphatase: rsgA (DRB89_04100), rsgA (DRB89_07625), rsgA (DRB89_08520).
  Thiamin diphosphate => Thiamin monophosphate. Thiamin diphosphate + H2O <=> Thiamin monophosphate + Orthophosphate (R00615, EC 3.6.1.-). Catalysed by ribosome biogenesis GTPase / thiamine phosphate phosphatase: rsgA.
  Thiamin diphosphate => Thiamin triphosphate. Thiamin diphosphate + ADP <=> Thiamin triphosphate + AMP (R11319, EC 2.7.4.3). Catalysed by adenylate kinase: DRB89_08705.
  D-Glyceraldehyde 3-phosphate + Pyruvate => 1-Deoxy-D-xylulose 5-phosphate. Pyruvate + D-Glyceraldehyde 3-phosphate <=> 1-Deoxy-D-xylulose 5-phosphate + CO2 (R05636, EC 2.2.1.7). Catalysed by 1-deoxy-D-xylulose-5-phosphate synthase: dxs (DRB89_03575), dxs (DRB89_20000).
  [Enzyme]-cysteine + L-Cysteine => [Enzyme]-S-sulfanylcysteine. [Enzyme]-cysteine + L-Cysteine <=> [Enzyme]-S-sulfanylcysteine + L-Alanine (R07460, EC 2.8.1.7). Catalysed by cysteine desulfurase: DRB89_02320, DRB89_09260, DRB89_32900.
